AGORA2 Acinetobacter calcoaceticus TG19585: Sphingolipid metabolism
Organism: Acinetobacter calcoaceticus TG19585
3 reactions and 1 gene.

1. Phosphatidate Phosphatase, EC 3.1.3.4
   ceramide 1-phosphate(2-) + H2O → N-acylsphingosine + phosphate  (cytosol)
   Genes: WP_017388832.1

2. Phosphatidate Phosphatase, EC 3.1.3.4
   H2O + sphingosine 1-phosphate(1-) → phosphate + sphingosine(1+)  (cytosol)
   Genes: WP_017388832.1

3. 3-Sn-Phosphatidate Phosphohydrolase Sphingolipid Metabolism, EC 3.1.3.4
   H2O + (2S,3R)-2-azaniumyl-3-hydroxyoctadecyl phosphate → phosphate + sphinganine(1+)  (cytosol)
   Genes: WP_017388832.1